Benzoate degradation in [Clostridium] sp. CAG:273 (metagenomic species pangenome msp_1033)
Subsystem of Gut microbiome atlas model msp_1033, a genome-scale metabolic model of [Clostridium] sp. CAG:273 (metagenomic species pangenome msp_1033). It holds 7 reactions.
The model file names no subsystems; reactions are grouped by the subsystem or pathway that their identifiers have in BiGG, VMH, KEGG or MetaCyc, so a group may be only a fragment of its pathway.

1. 4-hydroxybenzoate,NADH:oxygen oxidoreductase (3-hydroxylating), EC 1.14.13.2, 1.14.13.33
   NADPH + O2 + H+ + 4-Hydroxybenzoate → H2O + NADP + Protocatechuate  (cytosol)

2. Protocatechuate:oxygen 3,4-oxidoreductase (decyclizing), EC 1.13.11.3
   O2 + Protocatechuate → 2 H+ + 3-Carboxy-cis,cis-muconate  (cytosol)

3. 2-Carboxy-2,5-dihydro-5-oxofuran-2-acetate lyase (decyclizing), EC 5.5.1.2
   4-Carboxymuconolactone ⇌ H+ + 3-Carboxy-cis,cis-muconate  (cytosol)

4. (S)-3-Hydroxybutanoyl-CoA:NADP+ oxidoreductase, EC 1.1.1.157
   NADPH + H+ + Acetoacetyl-CoA → NADP + (S)-3-Hydroxybutyryl-CoA  (cytosol)

5. 4-Carboxymuconolactone carboxy-lyase, EC 4.1.1.44
   H+ + 4-Carboxymuconolactone ⇌ CO2 + 3-oxoadipate-enol-lactone  (cytosol)

6. 4-Carboxymethylbut-3-en-4-olide enol-lactonohydrolase, EC 3.1.1.24
   H2O + 3-oxoadipate-enol-lactone → H+ + 3-Oxoadipate  (cytosol)

7. Succinyl-CoA:3-oxoadipate CoA-transferase, EC 2.8.3.6
   Succinyl-CoA + 3-Oxoadipate ⇌ Succinate + 3-Oxoadipyl-CoA  (cytosol)